One subsystem of Path2Models BMID000000142202, a genome-scale metabolic model of Chlamydia trachomatis serovar D (strain D-EC): 12 reactions and 16 genes.
The model assigns no subsystems; reactions are grouped by the KEGG pathway of their KEGG reaction, so a group may be only a fragment of its pathway. Arrows are two-way because the pipeline did not curate directions.

1. D-fructose-1,6-bisphosphate D-glyceraldehyde-3-phosphate-lyase (glycerone-phosphate-forming), EC 4.1.2.13
   D-fructofuranose 1,6-bisphosphate(4-) <=> D-glyceraldehyde 3-phosphate + glycerone phosphate  (intracellular)
   Genes: CTDEC_0215 or MetaCyc_GJU4_226_MONOMER
   KEGG R01068, R01070

2. 2-Phospho-D-glycerate 2,3-phosphomutase, EC 5.4.2.1, 5.4.2.4
   3-phospho-D-glycerate <=> 2-phospho-D-glycerate  (intracellular)
   Genes: CTDEC_0722 or MetaCyc_GJU4_763_MONOMER
   KEGG R01518

3. 2-phospho-D-glycerate hydro-lyase (phosphoenolpyruvate-forming), EC 4.2.1.11
   H2O + phosphoenolpyruvate <=> 2-phospho-D-glycerate  (intracellular)
   Genes: CTDEC_0587 or MetaCyc_GJU4_618_MONOMER
   KEGG R00658

4. ATP:D-fructose-6-phosphate 1-phosphotransferase, EC 2.7.1.11
   H(+) + D-fructofuranose 1,6-bisphosphate(4-) + ADP <=> ATP + beta-D-fructofuranose 6-phosphate(2-)  (intracellular)
   Genes: CTDEC_0205
   KEGG R00756, R04779

5. D-Fructose-1,6-bisphosphate 1-phosphohydrolase, EC 3.1.3.11
   H2O + D-fructofuranose 1,6-bisphosphate(4-) <=> beta-D-fructofuranose 6-phosphate(2-) + phosphate  (intracellular)
   Genes: CTDEC_0205
   KEGG R00762, R04780

6. (S)-malate:NAD+ oxidoreductase, EC 1.1.1.299, 1.1.1.37, 1.1.1.38
   H(+) + NADH(2-) + oxaloacetate <=> NAD(+) + (S)-malate  (intracellular)
   Genes: CTDEC_0376
   KEGG R00342

7. phosphate:oxaloacetate carboxy-lyase (adding phosphate;phosphoenolpyruvate-forming), EC 4.1.1.31
   H(+) + oxaloacetate + phosphate <=> CO(2) + H2O + phosphoenolpyruvate  (intracellular)
   Genes: CTDEC_0710
   KEGG R00345

8. pyruvate:ferredoxin 2-oxidoreductase (CoA-acetylating), EC 1.2.7.-, 1.2.7.1
   H(+) + CO(2) + reduced ferredoxin + acetyl-CoA(4-) <=> CoA + oxidized ferredoxin + pyruvate  (intracellular)
   Genes: CTDEC_0245 or CTDEC_0246 or CTDEC_0247 or CTDEC_0557
   KEGG R01196

9. ATP:pyruvate,water phosphotransferase, EC 2.7.9.2
   H2O + pyruvate + ATP <=> 2 H(+) + AMP + phosphoenolpyruvate + phosphate  (intracellular)
   Genes: CTDEC_0332
   KEGG R00199

10. 5,10-Methylenetetrahydrofolate:glycine hydroxymethyltransferase, EC 2.1.2.1
   (6R)-5,10-methylenetetrahydrofolate + H2O + glycine <=> L-serine + (6S)-5,6,7,8-tetrahydrofolate  (intracellular)
   Genes: CTDEC_0432 or MetaCyc_GJU4_458_MONOMER
   KEGG R00945

11. 5,10-methylenetetrahydromethanopterin:glycine hydroxymethyltransferase, EC 2.1.2.-, 2.1.2.1
   H2O + glycine + 5,10-methylenetetrahydromethanopterin(3-) <=> L-serine + 5,6,7,8-tetrahydromethanopterin(3-)  (intracellular)
   Genes: CTDEC_0432
   KEGG R09099

12. L-Serine:glyoxylate aminotransferase, EC 2.6.1.45
   L-serine + glyoxylate <=> glycine + 3-hydroxypyruvate  (intracellular)
   Genes: CTDEC_0432
   KEGG R00588

Genes: CTDEC_0215, MetaCyc_GJU4_226_MONOMER, CTDEC_0587, MetaCyc_GJU4_618_MONOMER, CTDEC_0722, MetaCyc_GJU4_763_MONOMER, CTDEC_0205, CTDEC_0376, CTDEC_0432, MetaCyc_GJU4_458_MONOMER, CTDEC_0245, CTDEC_0246, CTDEC_0247, CTDEC_0557, CTDEC_0710, CTDEC_0332

Subsystem: Methane metabolism